One carbon pool by folate in Streptococcus agalactiae CNCTC 10/84
Subsystem of 1427374.3 (emmamglass/Bacterial_Pathogens_GENRE_Database), a genome-scale metabolic model of Streptococcus agalactiae CNCTC 10/84. It holds 13 reactions and 11 genes.
The model file names no subsystems; reactions are grouped by the subsystem or pathway that their identifiers have in BiGG, VMH, KEGG or MetaCyc, so a group may be only a fragment of its pathway.
Identifiers like sagn:W903_0498 are KEGG genes, often of other species, which seem to stand in for this genome's matching genes.

reaction | equation | compartment | EC | gene rule | PMID
5-Formyltetrahydrofolate Cyclo-Ligase | ATP + 5-Formyltetrahydrofolate => 5-10-Methenyltetrahydrofolate + ADP + Phosphate | cytosol | 6.3.3.2 | sagn:W903_0498 or rum:CK1_06990 or lcn:C270_04450 | -
Methenyltetrahydrofolate Cyclohydrolase | H+ + 10-Formyltetrahydrofolate <=> H2O + 5-10-Methenyltetrahydrofolate | cytosol | 3.5.4.9 | sag:SAG0494 | -
Methylenetetrahydrofolate Dehydrogenase (Nadp+) | NADPH + 5-10-Methenyltetrahydrofolate <=> NADP + 5-10-Methylenetetrahydrofolate | cytosol | 1.5.1.5 | sag:SAG0494 | -
N2-Formyl-N1-(5-phospho-D-ribosyl)glycinamide formyltransferase | 2 H+ + Tetrahydrofolate + N-Formyl-GAR <=> H2O + 5-10-Methenyltetrahydrofolate + GAR | cytosol | 2.1.2.2 | sagn:W903_0063 | -
RXN-6321 | H+ + 5-Formyltetrahydrofolate => H2O + 5-10-Methenyltetrahydrofolate | cytosol | 2.1.2.10 | led:BBK82_43710 | -
10-Formyltetrahydrofolate:L-methionyl-tRNA N-formyltransferase | 10-Formyltetrahydrofolate + L-Methionyl-tRNA <=> N-Formylmethionyl-tRNA + H+ + Tetrahydrofolate | cytosol | 2.1.2.9 | tmr:Tmar_0918 or eat:EAT1b_2867 or sag:SAG0316 | -
Formate--Tetrahydrofolate Ligase | ATP + Formate + Tetrahydrofolate <=> ADP + Phosphate + 10-Formyltetrahydrofolate | cytosol | 6.3.4.3 | sagn:W903_1143 | -
5,6,7,8-Tetrahydrofolate:Nadp+ Oxidoreductase | Folate + 2 NADPH + 2 H+ <=> 2 NADP + Tetrahydrofolate | cytosol | 1.5.1.3 | sag:SAG1314 | -
5,6,7,8-tetrahydrofolate:NADP+ oxidoreductase | NADP + Tetrahydrofolate <=> NADPH + H+ + Dihydrofolate | cytosol | 1.5.1.3 | sag:SAG1314 | -
Dihydrofolate:NAD+ oxidoreductase | NAD + Dihydrofolate <=> NADH + H+ + Folate | cytosol | 1.5.1.3 | sag:SAG1314 | -
5,6,7,8-Tetrahydrofolate:NAD+ oxidoreductase | 2 NAD + Tetrahydrofolate <=> 2 NADH + 2 H+ + Folate | cytosol | 1.5.1.3 | sag:SAG1314 | -
Dihydrofolate:NADP+ oxidoreductase | NADP + Dihydrofolate <=> NADPH + H+ + Folate | cytosol | 1.5.1.3 | sag:SAG1314 | -
5,6,7,8-Tetrahydrofolate:NAD+ oxidoreductase | NADH + H+ + Dihydrofolate <=> NAD + Tetrahydrofolate | cytosol | 1.5.1.3 | sag:SAG1314 | -